One subsystem of AGORA 1.03 Enterococcus avium ATCC 14025, a genome-scale metabolic model of Enterococcus avium ATCC 14025: 11 reactions and 13 genes.

- N6-(1,2-Dicarboxyethyl)-AMP ⇌ AMP + Fumarate in the cytosol. adenylsuccinate lyase (EC 4.3.2.2), encoded by 1140002.3.peg.2460.
- (S)-2-[5-Amino-1-(5-phospho-D-ribosyl)imidazole-4-carboxamido]succinate ⇌ 5-Amino-1-(5-Phospho-D-ribosyl)imidazole-4-carboxamide + Fumarate in the cytosol. adenylosuccinate lyase (EC 4.3.2.2), encoded by 1140002.3.peg.2460.
- 10-Formyltetrahydrofolate + 5-Amino-1-(5-Phospho-D-ribosyl)imidazole-4-carboxamide ⇌ 5-Formamido-1-(5-phospho-D-ribosyl)imidazole-4-carboxamide + 5,6,7,8-Tetrahydrofolate in the cytosol. Phosphoribosylaminoimidazolecarboxamide Formyltransferase (EC 2.1.2.3), encoded by 1140002.3.peg.2451.
- H2O + IMP ⇌ 5-Formamido-1-(5-phospho-D-ribosyl)imidazole-4-carboxamide in the cytosol. IMP Cyclohydrolase (EC 2.1.2.3, 3.5.4.10), encoded by 1140002.3.peg.2451.
- L-glutamine + H2O + 5-Phospho-alpha-D-ribose 1-diphosphate → L-glutamate(1-) + Diphosphate + 5-Phospho-beta-D-ribosylamine in the cytosol. Glutamine Phosphoribosyldiphosphate Amidotransferase (EC 2.4.2.14), encoded by 1140002.3.peg.2454.
- ATP + Glycine + 5-Phospho-beta-D-ribosylamine → ADP + N1-(5-Phospho-D-ribosyl)glycinamide + H+ + phosphate in the cytosol. phosphoribosylglycinamide synthetase, encoded by 1140002.3.peg.2450.
- 10-Formyltetrahydrofolate + N1-(5-Phospho-D-ribosyl)glycinamide → N2-Formyl-N1-(5-phospho-D-ribosyl)glycinamide + H+ + 5,6,7,8-Tetrahydrofolate in the cytosol. phosphoribosylglycinamide formyltransferase, irreversible, encoded by 1140002.3.peg.2452.
- ATP + N2-Formyl-N1-(5-phospho-D-ribosyl)glycinamide + L-glutamine + H2O → ADP + 2-(Formamido)-N1-(5-phospho-D-ribosyl)acetamidine + L-glutamate(1-) + H+ + phosphate in the cytosol. Phosphoribosylformylglycinamidine Synthase (EC 6.3.5.3), encoded by 1140002.3.peg.2455 or 1140002.3.peg.2456 or 1140002.3.peg.2457.
- ATP + 2-(Formamido)-N1-(5-phospho-D-ribosyl)acetamidine → ADP + 5-amino-1-(5-phospho-D-ribosyl)imidazole + 2 H+ + phosphate in the cytosol. phosphoribosylaminoimidazole synthase (EC 6.3.3.1), encoded by 1140002.3.peg.2453.
- 5-amino-1-(5-phospho-D-ribosyl)imidazole + ATP + Bicarbonate → 5-amino-1-(5-phospho-D-ribosyl)imidazole-4-carboxylate + ADP + H+ + phosphate in the cytosol. Phosphoribosylaminoimidazole carboxylase, encoded by 1140002.3.peg.2461 or 1140002.3.peg.2462.
- 5-amino-1-(5-phospho-D-ribosyl)imidazole-4-carboxylate + L-aspartate(1-) + ATP → (S)-2-[5-Amino-1-(5-phospho-D-ribosyl)imidazole-4-carboxamido]succinate + ADP + H+ + phosphate in the cytosol. phosphoribosylaminoimidazolesuccinocarboxamide synthase (EC 6.3.2.6), encoded by 1140002.3.peg.2458 or 1140002.3.peg.4405.

Subsystem: Purine synthesis